KBase model GCF_001411495.1: Pentose phosphate pathway
Organism: Burkholderia cepacia ATCC 25416
18 reactions and 28 genes.
The model file names no subsystems; reactions are grouped by the subsystem or pathway that their identifiers have in BiGG, VMH, KEGG or MetaCyc, so a group may be only a fragment of its pathway.

reaction | equation | compartment | EC | gene rule | PMID
rxn00772_c0: ATP:D-ribose 5-phosphotransferase | ATP + D-Ribose <-> ADP + H+ + ribose-5-phosphate | cytosol | 2.7.1.15 | APZ15_RS12600 and APZ15_RS37275 and APZ15_RS33610 | -
rxn00777_c0: D-ribose-5-phosphate aldose-ketose-isomerase | ribose-5-phosphate <-> D-Ribulose5-phosphate | cytosol | 5.3.1.6 | APZ15_RS11605 | -
rxn01116_c0: D-Ribulose-5-phosphate 3-epimerase | D-Ribulose5-phosphate <-> D-Xylulose5-phosphate | cytosol | 5.1.3.1 | APZ15_RS06235 | -
rxn01200_c0: Sedoheptulose-7-phosphate:D-glyceraldehyde-3-phosphate glycolaldehyde transferase | Glyceraldehyde3-phosphate + Sedoheptulose7-phosphate <-> ribose-5-phosphate + D-Xylulose5-phosphate | cytosol | 2.2.1.1 | (APZ15_RS35695 and APZ15_RS06755) or APZ15_RS34220 or APZ15_RS34215 | -
rxn00770_c0: ATP:D-ribose-5-phosphate diphosphotransferase | ATP + ribose-5-phosphate <-> AMP + H+ + PRPP | cytosol | 2.7.6.1 | APZ15_RS01880 | -
rxn00784_c0: 2-deoxy-D-ribose-5-phosphate acetaldehyde-lyase (D-glyceraldehyde-3-phosphate-forming) | deoxyribose-5-phosphate <-> Acetaldehyde + Glyceraldehyde3-phosphate | cytosol | 4.1.2.4 | APZ15_RS37295 | -
rxn03884_c0: 2-dehydro-3-deoxy-D-gluconate-6-phosphate D-glyceraldehyde-3-phosphate-lyase | 2-Keto-3-deoxy-6-phosphogluconate <-> Pyruvate + Glyceraldehyde3-phosphate | cytosol | 4.1.2.-, 4.1.2.14 | APZ15_RS06880 | -
rxn01333_c0: sedoheptulose-7-phosphate:D-glyceraldehyde-3-phosphate glyceronetransferase | Glyceraldehyde3-phosphate + Sedoheptulose7-phosphate <-> D-fructose-6-phosphate + D-Erythrose4-phosphate | cytosol | 2.2.1.2 | APZ15_RS17030 | -
rxn01987_c0: Deoxyribokinase | ADP + H+ + deoxyribose-5-phosphate <-> ATP + Thyminose | cytosol | 2.7.1.15 | APZ15_RS12600 and APZ15_RS37275 and APZ15_RS33610 | -
rxn01975_c0: beta-D-Glucose-6-phosphate:NADP+ 1-oxoreductase | NADP + beta-D-Glucose 6-phosphate <-> NADPH + H+ + 6-phospho-D-glucono-1-5-lactone | cytosol | 1.1.1.49 | APZ15_RS23515 and APZ15_RS08500 | -
rxn01476_c0: 6-Phospho-D-glucono-1,5-lactone lactonohydrolase | H2O + 6-phospho-D-glucono-1-5-lactone -> H+ + 6-Phospho-D-gluconate | cytosol | 3.1.1.31 | APZ15_RS08495 | -
rxn01477_c0: 6-Phospho-D-gluconate hydro-lyase(2-dehydro-3-deoxy-6-phospho-D-gluconate-forming) | 6-Phospho-D-gluconate -> H2O + 2-Keto-3-deoxy-6-phosphogluconate | cytosol | 4.2.1.12 | APZ15_RS06875 | -
rxn01123_c0: ATP:2-dehydro-3-deoxy-D-gluconate 6-phosphotransferase | ATP + 2-keto-3-deoxygluconate <-> ADP + H+ + 2-Keto-3-deoxy-6-phosphogluconate | cytosol | 2.7.1.178, 2.7.1.45 | APZ15_RS13780 | -
rxn01115_c0: 6-Phospho-D-gluconate:NADP+ 2-oxidoreductase (decarboxylating) | NADP + 6-Phospho-D-gluconate -> NADPH + CO2 + D-Ribulose5-phosphate | cytosol | 1.1.1.351, 1.1.1.44 | APZ15_RS19745 | -
rxn01275_c0: ATP:D-Gluconate 6-phosphotransferase | ATP + GLCN <-> ADP + H+ + 6-Phospho-D-gluconate | cytosol | 2.7.1.12 | APZ15_RS06890 | -
rxn01107_c0: D-Glucono-1,5-lactone lactonohydrolase | H2O + Gluconolactone -> H+ + GLCN | cytosol | 3.1.1.17 | APZ15_RS23485 | -
rxn01121_c0: D-gluconate hydro-lyase (2-dehydro-3-deoxy-D-gluconate-forming) | GLCN -> H2O + 2-keto-3-deoxygluconate | cytosol | 4.2.1.140, 4.2.1.39 | APZ15_RS01230 and APZ15_RS38195 and APZ15_RS26490 and APZ15_RS37770 | -
rxn01279_c0: D-Gluconate:(acceptor) 2-oxidoreductase | FAD + H+ + GLCN <-> 2-Dehydro-D-gluconate + FADH2 | cytosol | 1.1.99.3 | APZ15_RS17880 or APZ15_RS17885 or APZ15_RS17875 | -